Path2Models BMID000000140949: Aminoacyl-tRNA biosynthesis
Organism: Anaerolinea thermophila (strain DSM 14523 / JCM 11388 / NBRC 100420 / UNI-1)
26 reactions and 51 genes.
The model assigns no subsystems; reactions are grouped by the KEGG pathway of their KEGG reaction, so a group may be only a fragment of its pathway. Arrows are two-way because the pipeline did not curate directions.

- H(+) + phosphate + L-selenocysteinyl-tRNA(Sec) <=> selenophosphate + L-seryl-tRNA(Sec) in the intracellular. selenophosphate:L-seryl-tRNASec selenium transferase (EC 2.9.1.1), encoded by ANT_11990 or MetaCyc_GH0F_1221_MONOMER. KEGG R08219.
- H(+) + ATP + L-serine + tRNA(Sec) <=> diphosphate(3-) + AMP + L-seryl-tRNA(Sec) in the intracellular. L-serine:tRNASec ligase (AMP-forming) (EC 6.1.1.11), encoded by ANT_23610 or MetaCyc_GH0F_2405_MONOMER. KEGG R08218.
- ATP + L-glutamate + tRNA(Glu) <=> diphosphate(3-) + AMP + L-glutamyl-tRNA(Glu) in the intracellular. L-glutamate:tRNA(Glu) ligase (AMP-forming) (EC 6.1.1.17, 6.1.1.24), encoded by ANT_09770 or MetaCyc_GH0F_994_MONOMER. KEGG R05578.
- H2O + ATP + L-glutamine zwitterion + L-glutamyl-tRNA(Glu) <=> 2 H(+) + ADP + L-glutamate + Gln-tRNA(Gln) + phosphate in the intracellular. Glu-tRNA(Gln):L-glutamine amido-ligase(ADP-forming) (EC 6.3.5.7), encoded by ANT_03170 or ANT_03180 or ANT_24690 or ANT_31440 or MetaCyc_GH0F_202_MONOMER or MetaCyc_GH0F_324_MONOMER. KEGG R03905.
- H(+) + diphosphate(3-) + AMP + Gln-tRNA(Gln) <=> ATP + L-glutamine zwitterion + tRNA(Gln) in the intracellular. L-Glutamine:tRNA(Gln) ligase (AMP-forming) (EC 6.1.1.18), encoded by ANT_01100 or MetaCyc_GH0F_111_MONOMER. KEGG R03652.
- H2O + ATP + L-glutamine zwitterion + L-aspartyl-tRNA(Asn) <=> 2 H(+) + ADP + L-glutamate + Asn-tRNA(Asn) + phosphate in the intracellular. Asp-tRNA(Asn):L-glutamine amido-ligase (ADP-forming) (EC 6.3.5.6), encoded by ANT_03170 or ANT_03180 or ANT_24690 or ANT_31440. KEGG R04212.
- H(+) + diphosphate(3-) + AMP + Asn-tRNA(Asn) <=> L-asparagine zwitterion + ATP + tRNA(Asn) in the intracellular. L-Asparagine:tRNA(Asn) ligase (AMP-forming) (EC 6.1.1.22), no gene assigned. KEGG R03648.
- H(+) + ATP + tRNA(Gln) + L-glutamate <=> diphosphate(3-) + AMP + L-glutamyl-tRNA(Glu) in the intracellular. L-Glutamate:tRNA(Gln) ligase (AMP-forming) (EC 6.1.1.24), encoded by MetaCyc_GH0F_994_MONOMER. KEGG R03651.
- H(+) + diphosphate(3-) + AMP + L-isoleucyl-tRNA(Ile) <=> L-isoleucine zwitterion + ATP + tRNA(Ile) in the intracellular. L-Isoleucine:tRNA(Ile) ligase (AMP-forming) (EC 6.1.1.5), encoded by ANT_22850 or MetaCyc_GH0F_2329_MONOMER. KEGG R03656.
- H(+) + diphosphate(3-) + AMP + L-histidyl-tRNA(His) <=> L-histidine zwitterion + ATP + tRNA(His) in the intracellular. L-Histidine:tRNA(His) ligase (AMP-forming) (EC 6.1.1.21), encoded by ANT_17720 or MetaCyc_GH0F_1806_MONOMER. KEGG R03655.
- H(+) + diphosphate(3-) + AMP + L-phenylalanyl-tRNA(Phe) <=> ATP + tRNA(Phe) + L-phenylalanine in the intracellular. L-Phenylalanine:tRNA(Ala) ligase (AMP-forming) (EC 6.1.1.20), encoded by ANT_24970 or ANT_24980 or MetaCyc_GH0F_2546_MONOMER or MetaCyc_GH0F_2547_MONOMER. KEGG R03660.
- 2 H(+) + diphosphate(3-) + AMP + Arg-tRNA(Arg) <=> ATP + L-argininium(1+) + tRNA(Arg) in the intracellular. L-Arginine:tRNA(Arg) ligase (AMP-forming) (EC 6.1.1.19), encoded by ANT_13220 or MetaCyc_GH0F_1348_MONOMER. KEGG R03646.
- H(+) + ATP + L-cysteine zwitterion + tRNA(Cys) <=> diphosphate(3-) + AMP + L-cysteinyl-tRNA(Cys) in the intracellular. L-Cysteine:tRNA(Cys) ligase (AMP-forming) (EC 6.1.1.16), encoded by ANT_30560 or MetaCyc_GH0F_3112_MONOMER. KEGG R03650.
- H(+) + diphosphate(3-) + AMP + glycyl-tRNA(Gly) <=> glycine + ATP + tRNA(Gly) in the intracellular. glycine:tRNA(Gly) ligase (AMP-forming) (EC 6.1.1.14), encoded by ANT_08730 or MetaCyc_GH0F_890_MONOMER. KEGG R03654.
- ATP + L-aspartate(1-) + tRNA(Asp) <=> diphosphate(3-) + AMP + L-aspartyl-tRNA(Asn) in the intracellular. L-Aspartate:tRNA(Asp) ligase (AMP-forming) (EC 6.1.1.12, 6.1.1.23), encoded by ANT_12650 or MetaCyc_GH0F_1289_MONOMER. KEGG R05577.
- H(+) + diphosphate(3-) + AMP + L-seryl-tRNA(Ser) <=> ATP + L-serine + tRNA(Ser) in the intracellular. L-Serine:tRNA(Ser) ligase (AMP-forming) (EC 6.1.1.11), encoded by ANT_23610 or MetaCyc_GH0F_2405_MONOMER. KEGG R03662.
- H(+) + diphosphate(3-) + AMP + Met-tRNA(Met) <=> ATP + L-methionine zwitterion + tRNA(Met) in the intracellular. L-Methionine:tRNAMet ligase (AMP-forming) (EC 6.1.1.10), encoded by ANT_04080 or MetaCyc_GH0F_418_MONOMER. KEGG R03659.
- H(+) + diphosphate(3-) + AMP + L-valyl-tRNA(Val) <=> L-valine zwitterion + ATP + tRNA(Val) in the intracellular. L-Valine:tRNAVal ligase (AMP-forming) (EC 6.1.1.9), encoded by ANT_27410 or MetaCyc_GH0F_2793_MONOMER. KEGG R03665.
- H(+) + diphosphate(3-) + AMP + Ala-tRNA(Ala) <=> ATP + L-alanine zwitterion + tRNA(Ala) in the intracellular. L-Alanine:tRNA(Ala) ligase (AMP-forming) (EC 6.1.1.7), encoded by ANT_16840 or MetaCyc_GH0F_1715_MONOMER. KEGG R03038.
- H(+) + ATP + L-lysinium(1+) + MNXM95609 <=> diphosphate(3-) + AMP + L-lysyl-tRNA(Lys) in the intracellular. L-Lysine:tRNALys ligase (AMP-forming) (EC 6.1.1.6), encoded by ANT_29890 or MetaCyc_GH0F_3045_MONOMER. KEGG R03658.
- H(+) + diphosphate(3-) + AMP + Leu-tRNA(Leu) <=> L-leucine zwitterion + ATP + tRNA(Leu) in the intracellular. L-Leucine:tRNA(Leu) ligase (AMP-forming) (EC 6.1.1.4), encoded by ANT_10660 or MetaCyc_GH0F_1085_MONOMER. KEGG R03657.
- H(+) + diphosphate(3-) + AMP + L-threonyl-tRNA(Thr) <=> L-threonine zwitterion + ATP + tRNA(Thr) in the intracellular. L-Threonine:tRNA(Thr) ligase (AMP-forming) (EC 6.1.1.3), encoded by ANT_01180 or MetaCyc_GH0F_120_MONOMER. KEGG R03663.
- H(+) + diphosphate(3-) + AMP + L-tryptophyl-tRNA(Trp) <=> ATP + tRNA(Trp) + L-tryptophan zwitterion in the intracellular. L-Tryptophan -tRNA(Trp) ligase (AMP-forming) (EC 6.1.1.2), encoded by ANT_01090 or MetaCyc_GH0F_110_MONOMER. KEGG R03664.
- H(+) + diphosphate(3-) + AMP + L-tyrosyl-tRNA(Tyr) <=> ATP + L-tyrosine zwitterion + tRNA(Tyr) in the intracellular. L-Tyrosine:tRNA(Tyr) ligase (AMP-forming) (EC 6.1.1.1), encoded by ANT_07690 or MetaCyc_GH0F_785_MONOMER. KEGG R02918.
- H(+) + diphosphate(3-) + AMP + L-prolyl-tRNA(Pro) <=> L-proline + ATP + tRNA(Pro) in the intracellular. L-proline:tRNA(Pro) ligase (AMP-forming) (EC 6.1.1.15), encoded by ANT_08470 or ANT_10600 or MetaCyc_GH0F_863_MONOMER or MetaCyc_GH0F_1077_MONOMER. KEGG R03661.
- (6S)-5,6,7,8-tetrahydrofolate + N-formylmethionyl-tRNA(fMet) <=> 10-formyltetrahydrofolate(2-) + Met-tRNA(Met) in the intracellular. 10-Formyltetrahydrofolate:L-methionyl-tRNA N-formyltransferase (EC 2.1.2.9), encoded by ANT_20820. KEGG R03940.

Genes: ANT_11990, MetaCyc_GH0F_1221_MONOMER, ANT_20820, ANT_09770, MetaCyc_GH0F_994_MONOMER, ANT_22850, MetaCyc_GH0F_2329_MONOMER, ANT_17720, MetaCyc_GH0F_1806_MONOMER, ANT_24970, ANT_24980, MetaCyc_GH0F_2546_MONOMER, MetaCyc_GH0F_2547_MONOMER, ANT_13220, MetaCyc_GH0F_1348_MONOMER, ANT_01100, MetaCyc_GH0F_111_MONOMER, ANT_30560, MetaCyc_GH0F_3112_MONOMER, ANT_08730, MetaCyc_GH0F_890_MONOMER, ANT_12650, MetaCyc_GH0F_1289_MONOMER, ANT_23610, MetaCyc_GH0F_2405_MONOMER, ANT_04080, MetaCyc_GH0F_418_MONOMER, ANT_27410, MetaCyc_GH0F_2793_MONOMER, ANT_16840, MetaCyc_GH0F_1715_MONOMER, ANT_29890, MetaCyc_GH0F_3045_MONOMER, ANT_10660, MetaCyc_GH0F_1085_MONOMER, ANT_01180, MetaCyc_GH0F_120_MONOMER, ANT_01090, MetaCyc_GH0F_110_MONOMER, ANT_07690, MetaCyc_GH0F_785_MONOMER, ANT_08470, ANT_10600, MetaCyc_GH0F_863_MONOMER, MetaCyc_GH0F_1077_MONOMER, ANT_03170, ANT_03180, ANT_24690, ANT_31440, MetaCyc_GH0F_202_MONOMER, MetaCyc_GH0F_324_MONOMER